A KEGG organism pathway
Organism: Halorubrum sp. CBA1229 (Prokaryotes > Archaea > Methanobacteriota > Halorubrum)
Projected from a reference pathway through KEGG orthologs, so not all of it need apply to this organism.

Reaction sequence 1
1. 5-Amino-6-(1-D-ribitylamino)uracil => 5-Amino-5-(4-hydroxybenzyl)-6-(D-ribitylimino)-5,6-dihydrouracil. 5-Amino-6-(1-D-ribitylamino)uracil + L-Tyrosine + S-Adenosyl-L-methionine <=> 5-Amino-5-(4-hydroxybenzyl)-6-(D-ribitylimino)-5,6-dihydrouracil + Iminoglycine + L-Methionine + 5'-Deoxyadenosine (R12161, EC 2.5.1.147). Catalysed by 5-amino-6-(D-ribitylamino)uracil---L-tyrosine 4-hydroxyphenyl transferase: cofH (Hrr1229_009800).
2. 5-Amino-5-(4-hydroxybenzyl)-6-(D-ribitylimino)-5,6-dihydrouracil => 7,8-Didemethyl-8-hydroxy-5-deazariboflavin. 5-Amino-5-(4-hydroxybenzyl)-6-(D-ribitylimino)-5,6-dihydrouracil + S-Adenosyl-L-methionine <=> 7,8-Didemethyl-8-hydroxy-5-deazariboflavin + Ammonia + L-Methionine + 5'-Deoxyadenosine (R12162, EC 4.3.1.32). Catalysed by 7,8-didemethyl-8-hydroxy-5-deazariboflavin synthase: cofG (Hrr1229_010315).
3. New starting compound: (2S)-2-Phospholactate => (2S)-Lactyl-2-diphospho-5'-guanosine. (2S)-2-Phospholactate + GTP <=> (2S)-Lactyl-2-diphospho-5'-guanosine + Diphosphate (R09397, EC 2.7.7.68). Catalysed by 2-phospho-L-lactate/phosphoenolpyruvate guanylyltransferase: cofC (Hrr1229_010320).
4. (2S)-Lactyl-2-diphospho-5'-guanosine + 7,8-Didemethyl-8-hydroxy-5-deazariboflavin => Coenzyme F420-0. 7,8-Didemethyl-8-hydroxy-5-deazariboflavin + (2S)-Lactyl-2-diphospho-5'-guanosine <=> Coenzyme F420-0 + GMP (R09398, EC 2.7.8.28). Catalysed by LPPG:FO 2-phospho-L-lactate transferase: Hrr1229_009040.
5. Coenzyme F420-0 => Coenzyme F420-1. Coenzyme F420-0 + GTP + L-Glutamate <=> Coenzyme F420-1 + GDP + Orthophosphate (R09399, EC 6.3.2.31). Catalysed by coenzyme F420-0:L-glutamate ligase / coenzyme F420-1:gamma-L-glutamate ligase: Hrr1229_013650.
6. Coenzyme F420-1 => Coenzyme F420. Coenzyme F420-1 + GTP + L-Glutamate <=> Coenzyme F420 + GDP + Orthophosphate (R09400, EC 6.3.2.34). Catalysed by coenzyme F420-0:L-glutamate ligase / coenzyme F420-1:gamma-L-glutamate ligase: Hrr1229_013650.

Reaction sequence 2 (genes listed for only part of it)
1. Glycine => L-Serine. 5,10-Methylenetetrahydrofolate + Glycine + H2O <=> Tetrahydrofolate + L-Serine (R00945, EC 2.1.2.1). Catalysed by glycine hydroxymethyltransferase: Hrr1229_009895.
2. L-Serine => Hydroxypyruvate. L-Serine + Glyoxylate <=> Hydroxypyruvate + Glycine (R00588, EC 2.6.1.45). Catalysed by alanine-glyoxylate transaminase / serine-glyoxylate transaminase / serine-pyruvate transaminase: Hrr1229_015775.
3. Hydroxypyruvate => D-Glycerate. Reaction R01388. No gene is listed for this step.
4. D-Glycerate => 2-Phospho-D-glycerate. D-Glycerate + ATP <=> 2-Phospho-D-glycerate + ADP (R08572, EC 2.7.1.165). Catalysed by glycerate 2-kinase: Hrr1229_005020, Hrr1229_017495.
5. 2-Phospho-D-glycerate <=> Phosphoenolpyruvate. 2-Phospho-D-glycerate <=> Phosphoenolpyruvate + H2O (R00658, EC 4.2.1.11). Catalysed by enolase 1/2/3: eno (Hrr1229_013080), eno (Hrr1229_017490).
6. Phosphoenolpyruvate => Oxaloacetate. Orthophosphate + Oxaloacetate <=> H2O + Phosphoenolpyruvate + CO2 (R00345, EC 4.1.1.31). Catalysed by phosphoenolpyruvate carboxylase: ppc (Hrr1229_009265).
7. Oxaloacetate => (S)-Malate. (S)-Malate + NAD+ <=> Oxaloacetate + NADH + H+ (R00342, EC 1.1.1.37). Catalysed by malate dehydrogenase: Hrr1229_007305.
8. (S)-Malate => L-Malyl-CoA. Reaction R01256. No gene is listed for this step.
9. L-Malyl-CoA => Glyoxylate. Reaction R00473. No gene is listed for this step.
10. Glyoxylate => Glycine. Reaction R00588 (Hrr1229_015775), as in step 2 of reaction sequence 2.

Reaction sequence 3 (genes listed for only part of it)
1. 3-Phospho-D-glycerate => 3-Phosphonooxypyruvate. 3-Phospho-D-glycerate + NAD+ <=> 3-Phosphonooxypyruvate + NADH + H+ (R01513, EC 1.1.1.95). Catalysed by D-3-phosphoglycerate dehydrogenase / 2-oxoglutarate reductase: Hrr1229_004545, Hrr1229_007060, Hrr1229_017460.
2. 3-Phosphonooxypyruvate => O-Phospho-L-serine. Reaction R04173. No gene is listed for this step.
3. O-Phospho-L-serine => L-Serine. O-Phospho-L-serine + H2O <=> L-Serine + Orthophosphate (R00582, EC 3.1.3.3). Catalysed by phosphoserine phosphatase: serB (Hrr1229_007005).

Further reactions
5-Formyl-5,6,7,8-tetrahydromethanopterin <=> 5,10-Methenyltetrahydromethanopterin. 5,10-Methenyltetrahydromethanopterin + H2O <=> 5-Formyl-5,6,7,8-tetrahydromethanopterin + H+ (R03464, EC 3.5.4.27). Catalysed by methenyltetrahydromethanopterin cyclohydrolase: Hrr1229_003010.
5,10-Methylenetetrahydromethanopterin => 5-Methyl-5,6,7,8-tetrahydromethanopterin. 5,10-Methylenetetrahydromethanopterin + Reduced coenzyme F420 <=> 5-Methyl-5,6,7,8-tetrahydromethanopterin + Coenzyme F420 (R04464, EC 1.5.98.2). Catalysed by 5,10-methylenetetrahydromethanopterin reductase: Hrr1229_013655.
Coenzyme M 7-mercaptoheptanoylthreonine-phosphate heterodisulfide => Coenzyme B + Coenzyme M. Coenzyme B + Coenzyme M + 2 Reduced ferredoxin + 2 CO2 + 2 H+ <=> Coenzyme M 7-mercaptoheptanoylthreonine-phosphate heterodisulfide + 2 Oxidized ferredoxin + 2 Formate (R11944, EC 1.8.98.6). Catalysed by formate dehydrogenase (coenzyme F420) alpha subunit: fdhF (Hrr1229_013155).
Acetate <=> Acetyl-CoA. ATP + Acetate + CoA <=> AMP + Diphosphate + Acetyl-CoA (R00235, EC 6.2.1.1). Catalysed by acetyl-CoA synthetase: Hrr1229_002260, acs (Hrr1229_015325), acs (Hrr1229_015340).
L-Tyrosine => Tyramine. L-Tyrosine <=> Tyramine + CO2 (R00736, EC 4.1.1.25). Catalysed by tyrosine decarboxylase / aspartate 1-decarboxylase: mfnA (Hrr1229_003030).
(2R)-3-Sulfolactate => 3-Sulfopyruvate. (2R)-3-Sulfolactate + NAD+ <=> 3-Sulfopyruvate + NADH + H+ (R07136, EC 1.1.1.37). Catalysed by malate dehydrogenase: Hrr1229_007305.
Glycerone phosphate <=> D-Fructose 1,6-bisphosphate. D-Fructose 1,6-bisphosphate <=> Glycerone phosphate + D-Glyceraldehyde 3-phosphate (R01068, EC 4.1.2.13). Catalysed by fructose-bisphosphate aldolase, class I: Hrr1229_008600; fructose-bisphosphate aldolase / 2-amino-3,7-dideoxy-D-threo-hept-6-ulosonate synthase: Hrr1229_015385.
D-Fructose 1,6-bisphosphate => D-Fructose 6-phosphate. D-Fructose 1,6-bisphosphate + H2O <=> D-Fructose 6-phosphate + Orthophosphate (R00762, EC 3.1.3.11). Catalysed by fructose-1,6-bisphosphatase I: Hrr1229_008605.
L-Serine => 5,10-Methylenetetrahydromethanopterin. L-Serine + 5,6,7,8-Tetrahydromethanopterin <=> 5,10-Methylenetetrahydromethanopterin + Glycine + H2O (R09099, EC 2.1.2.1). Catalysed by glycine hydroxymethyltransferase: Hrr1229_009895.
2-Phospho-D-glycerate <=> 3-Phospho-D-glycerate (R01518, EC 5.4.2.11, 5.4.2.12). Catalysed by 2,3-bisphosphoglycerate-independent phosphoglycerate mutase: Hrr1229_010160; 2,3-bisphosphoglycerate-dependent phosphoglycerate mutase: Hrr1229_006675.
Phosphoenolpyruvate => Enolpyruvoyl-2-diphospho-5'-guanosine. Phosphoenolpyruvate + GTP <=> Enolpyruvoyl-2-diphospho-5'-guanosine + Diphosphate (R12646, EC 2.7.7.105). Catalysed by 2-phospho-L-lactate/phosphoenolpyruvate guanylyltransferase: cofC.
Enolpyruvoyl-2-diphospho-5'-guanosine + 7,8-Didemethyl-8-hydroxy-5-deazariboflavin => Dehydro coenzyme F420-0. Enolpyruvoyl-2-diphospho-5'-guanosine + 7,8-Didemethyl-8-hydroxy-5-deazariboflavin <=> GMP + Dehydro coenzyme F420-0 (R12648, EC 2.7.8.28). Catalysed by LPPG:FO 2-phospho-L-lactate transferase: Hrr1229_009040.
Formate => CO2. Formate + Coenzyme F420 <=> CO2 + Reduced coenzyme F420 (R10797, EC 1.17.98.3). Catalysed by formate dehydrogenase (coenzyme F420) alpha subunit: fdhF.
Acetyl-CoA => Pyruvate. 2 Reduced ferredoxin + Acetyl-CoA + CO2 + 2 H+ <=> 2 Oxidized ferredoxin + Pyruvate + CoA (R01196, EC 1.2.7.1). Catalysed by pyruvate ferredoxin oxidoreductase alpha subunit: Hrr1229_002315; pyruvate ferredoxin oxidoreductase beta subunit: Hrr1229_002310.
Pyruvate => Phosphoenolpyruvate. ATP + Pyruvate + H2O <=> AMP + Phosphoenolpyruvate + Orthophosphate (R00199, EC 2.7.9.2). Catalysed by pyruvate, water dikinase: ppsA (Hrr1229_003035).
Formaldehyde => Formate. Formaldehyde + NAD+ + H2O <=> Formate + NADH + H+ (R00604, EC 1.2.1.46). Catalysed by glutathione-independent formaldehyde dehydrogenase: Hrr1229_013150.

Compounds on the reference map, across all species
CO2; Pyruvate; Acetyl-CoA; Acetate; Oxaloacetate; Glycine; Glyoxylate; Formate; L-Serine; Formaldehyde; Phosphoenolpyruvate; L-Tyrosine; D-Fructose 6-phosphate; Tetrahydrofolate; Glycerone phosphate; D-Glyceraldehyde 3-phosphate; Methanol; 5,10-Methylenetetrahydrofolate; (S)-Malate; Hydroxypyruvate; Glycerone; 3-Phospho-D-glycerate; D-Ribulose 5-phosphate; Methylamine; Acetyl phosphate; D-Xylulose 5-phosphate; CO; D-Glycerate; 2-Oxoadipate; D-Fructose 1,6-bisphosphate; Tyramine; Dimethylamine; Trimethylamine; Sulfoacetaldehyde; 2-Phospho-D-glycerate; Methanofuran; Coenzyme F420; Formylmethanofuran; O-Phospho-L-serine; S-Formylglutathione; N-Methyl-L-glutamate; Reduced coenzyme F420; Trimethylamine N-oxide; 5,6,7,8-Tetrahydromethanopterin; 5-Formyl-5,6,7,8-tetrahydromethanopterin; Methane; 3-Phosphonooxypyruvate; Coenzyme M; 2-(Methylthio)ethanesulfonate; 5,10-Methenyltetrahydromethanopterin; L-Malyl-CoA; 5,10-Methylenetetrahydromethanopterin; 5-Methyl-5,6,7,8-tetrahydromethanopterin; Coenzyme B; 5-Amino-6-(1-D-ribitylamino)uracil; Coenzyme M 7-mercaptoheptanoylthreonine-phosphate heterodisulfide; 3-Sulfopyruvate; D-arabino-Hex-3-ulose 6-phosphate; (2R)-O-Phospho-3-sulfolactate; (2R)-3-Sulfolactate; S-(Hydroxymethyl)glutathione; (R)-(Homo)2-citrate; 2-Oxopimelate; 2-Oxosuberate; 7-Oxoheptanoic acid; 7-Mercaptoheptanoic acid; 7-Mercaptoheptanoylthreonine; (-)-threo-Iso(homo)2-citrate; (R)-(Homo)3-citrate; (-)-threo-Iso(homo)3-citrate; 5-Methyl-H4SPT; Tetrahydrosarcinapterin; Coenzyme F420-3; Coenzyme F420-1; Coenzyme F420-0; 7,8-Didemethyl-8-hydroxy-5-deazariboflavin; (2S)-Lactyl-2-diphospho-5'-guanosine; (2S)-2-Phospholactate; cis-(Homo)2-aconitate; cis-(Homo)3-aconitate; gamma-Glutamyltyramine; (5-Formylfuran-3-yl)methyl phosphate; [5-(Aminomethyl)furan-3-yl]methyl phosphate; [5-(Aminomethyl)furan-3-yl]methyl diphosphate; (4-{4-[2-(gamma-L-Glutamylamino)ethyl]phenoxymethyl}furan-2-yl)methanamine; 5-Amino-5-(4-hydroxybenzyl)-6-(D-ribitylimino)-5,6-dihydrouracil; Dehydro coenzyme F420-0; Enolpyruvoyl-2-diphospho-5'-guanosine

Name of this pathway: Methane metabolism - Halorubrum sp. CBA1229
KEGG pathway halq00680
Class: Metabolism > Energy metabolism

Methane is metabolized principally by methanotrophs and methanogens in the global carbon cycle. Methanotrophs consume methane as the only source of carbon, while methanogens produce methane as a metabolic byproduct. Methylotrophs, which are microorganisms that can obtain energy for growth by oxidizing one-carbon compounds, such as methanol and methane, are situated between methanotrophs and methanogens. Methanogens can obtain energy for growth by converting a limited number of substrates to methane under anaerobic conditions. Three types of methanogenic pathways are known: CO2 to methane, methanol to methane, and acetate to methane. Methanogens use 2-mercaptoethanesulfonate (CoM; coenzyme M) as the terminal methyl carrier in methanogenesis and have four enzymes for CoM biosynthesis. Coenzyme B-Coenzyme M heterodisulfide reductase (Hdr), requiring for the final reaction steps of methanogenic pathway, is divided into two types: cytoplasmic HdrABC in most methanogens and membrane-bound HdrED in Methanosarcina species. In methanotrophs and methyltrophs methane is oxidized to form formaldehyde, which is at the diverging point for further oxidation to CO2 for energy source and assimilation for biosynthesis. There are three pathways that convert formaldehyde to C2 or C3 compounds: serine pathway, ribulose monophosphate pathway, and xylulose monophosphate pathway. The first two pathways are found in prokaryotes and the third is found in yeast. As a special case of methylotrophs, various amines can be used as carbon sources in trimethylamine metabolism.

Modules complete in this genome
F420 biosynthesis, archaea (M00378)

Related pathways
Glycolysis / Gluconeogenesis; Pentose phosphate pathway; Glycine, serine and threonine metabolism; Lysine biosynthesis; Glyoxylate and dicarboxylate metabolism; Other carbon fixation pathways; Riboflavin metabolism; Folate biosynthesis; Nitrogen metabolism; Sulfur metabolism
